Path2Models BMID000000141426: Porphyrin and chlorophyll metabolism
Organism: Shewanella denitrificans (strain OS217 / ATCC BAA-1090 / DSM 15013)
43 reactions and 44 genes.
The model assigns no subsystems; reactions are grouped by the KEGG pathway of their KEGG reaction, so a group may be only a fragment of its pathway. Arrows are two-way because the pipeline did not curate directions.

- H2O + heme b + Farnesyl diphosphate <=> diphosphate(3-) + ferroheme o in the intracellular. protoheme IX farnesyltransferase (EC 2.5.1.-), encoded by Sden_3524 or MetaCyc_GHKQ_3643_MONOMER.
- ferroheme o <=> heme a in the intracellular. R07412, encoded by Sden_3523.
- ATP + L-glutamate + tRNA(Glu) <=> diphosphate(3-) + AMP + L-glutamyl-tRNA(Glu) in the intracellular. L-glutamate:tRNA(Glu) ligase (AMP-forming) (EC 6.1.1.17, 6.1.1.24), encoded by Sden_2533 or MetaCyc_GHKQ_2626_MONOMER or MetaCyc_GHKQ_3281_MONOMER.
- H(+) + NADPH + L-glutamyl-tRNA(Glu) <=> (S)-4-amino-5-oxopentanoic acid zwitterion + NADP(+) + tRNA(Glu) in the intracellular. L-glutamate-semialdehyde: NADP+ oxidoreductase(L-glutamyl-tRNA(Glu)-forming) (EC 1.2.1.70), encoded by Sden_0919 or MetaCyc_GHKQ_951_MONOMER.
- 5-aminolevulinate <=> (S)-4-amino-5-oxopentanoic acid zwitterion in the intracellular. (S)-4-Amino-5-oxopentanoate 4,5-aminomutase (EC 5.4.3.8), encoded by Sden_2819 or MetaCyc_GHKQ_2922_MONOMER.
- H2O + NADP(+) + 131-hydroxy-magnesium-protoporphyrin IX 13-monomethyl ester <=> H(+) + dioxygen + NADPH + magnesium-protoporphyrin IX 13-monomethyl ester in the intracellular. magnesium-protoporphyrin-IX 13-monomethyl ester,NADPH:oxygen oxidoreductase (hydroxylating) (EC 1.14.13.81), no gene assigned.
- S-adenosyl-L-homocysteine + magnesium-protoporphyrin IX 13-monomethyl ester <=> S-adenosyl-L-methionine + Mg-protoporphyrin in the intracellular. S-adenosyl-L-methionine:magnesium-protoporphyrin-IX O-methyltransferase (EC 2.1.1.11), no gene assigned.
- 2 CO(2) + 2 5'-deoxyadenosine + protoporphyrinogen(2-) + 2 L-methionine zwitterion <=> 2 S-adenosyl-L-methionine + coproporphyrinogen III(4-) in the intracellular. coproporphyrinogen-III:S-adenosyl-L-methionine oxidoreductase(decarboxylating) (EC 1.3.99.22), encoded by Sden_2687 or Sden_3626 or Sden_0030 or MetaCyc_GHKQ_2788_MONOMER or MetaCyc_GHKQ_3748_MONOMER.
- H(+) + 2 S-adenosyl-L-homocysteine + dihydrosirohydrochlorin <=> 2 S-adenosyl-L-methionine + uroporphyrinogen III(8-) in the intracellular. S-adenosyl-L-methionine:uroporphyrin-III C-methyltransferase (EC 2.1.1.107), encoded by Sden_0386 or Sden_0958 or Sden_3717.
- H(+) + precorrin-5(8-) + S-adenosyl-L-homocysteine <=> precorrin-4(8-) + S-adenosyl-L-methionine in the intracellular. S-adenosyl-L-methionine:precorrin-4 C11 methyltransferase (EC 2.1.1.133), no gene assigned.
- 4 H(+) + uroporphyrinogen III(8-) <=> 4 CO(2) + coproporphyrinogen III(4-) in the intracellular. Uroporphyrinogen-III carboxy-lyase (EC 4.1.1.37), encoded by Sden_0468 or MetaCyc_GHKQ_490_MONOMER.
- 2 H(+) + dioxygen + coproporphyrinogen III(4-) <=> 2 CO(2) + 2 H2O + protoporphyrinogen(2-) in the intracellular. Coproporphyrinogen:oxygen oxidoreductase(decarboxylating) (EC 1.3.3.3), encoded by Sden_0030 or Sden_2687 or Sden_3626 or MetaCyc_GHKQ_3748_MONOMER or MetaCyc_GHKQ_30_MONOMER.
- 4 H(+) + uroporphyrinogen I <=> 4 CO(2) + coproporphyrinogen I in the intracellular. Uroporphyrinogen I carboxy-lyase (EC 4.1.1.37), encoded by Sden_0468 or MetaCyc_GHKQ_490_MONOMER.
- H(+) + O-phosphonato-L-threonine(2-) <=> CO(2) + (R)-1-ammoniopropan-2-yl phosphate(1-) in the intracellular. L-threonine-O-3-phosphate carboxy-lyase (EC 4.1.1.81), encoded by MetaCyc_GHKQ_2905_MONOMER.
- H(+) + ADP + adenosylcobinamide phosphate(1-) + phosphate <=> (R)-1-ammoniopropan-2-yl phosphate(1-) + ATP + adenosylcobyrate in the intracellular. adenosylcobyric acid:(R)-1-aminopropan-2-yl phosphate ligase (EC 6.3.1.10), encoded by Sden_2802.
- H(+) + adenosylcobinamide + ADP + phosphate <=> (2R)-2-hydroxypropylammonium + ATP + adenosylcobyrate in the intracellular. adenosylcobyric acid:(R)-1-aminopropan-2-ol ligase (ADP-forming) (EC 6.3.1.10), encoded by Sden_2802.
- H2O + adenosylcobinamide <=> (2R)-2-hydroxypropylammonium + adenosylcobyrate in the intracellular. adenosylcobinamide amidohydrolase (EC 3.5.1.90), encoded by Sden_2802.
- 4 H(+) + 4 ADP + adenosylcobyrate + 4 L-glutamate + 4 phosphate <=> adenosylcob(III)yrinate a,c-diamide + 4 H2O + 4 ATP + 4 L-glutamine zwitterion in the intracellular. R05225 (EC 6.3.5.10), encoded by MetaCyc_GHKQ_3888_MONOMER.
- H(+) + ATP + Cob(I)yrinate a,c diamide <=> adenosylcob(III)yrinate a,c-diamide + triphosphate(4-) in the intracellular. ATP:cob(I)yrinic acid-a,c-diamide Cobeta-adenosyltransferase (EC 2.5.1.17), encoded by Sden_1119.
- H(+) + cob(I)inamide + ATP <=> triphosphate(4-) + adenosylcobinamide in the intracellular. ATP:cobinamide Cobeta-adenosyltransferase (EC 2.5.1.17), encoded by Sden_1119 or MetaCyc_GHKQ_1154_MONOMER.
- H(+) + ATP + cob(I)alamin <=> triphosphate(4-) + adenosylcobalamin in the intracellular. ATP:cob(I)alamin Co-beta-adenosyltransferase (EC 2.5.1.17), encoded by MetaCyc_GHKQ_1154_MONOMER.
- H(+) + GMP(3-) + adenosylcobalamin <=> adenosylcobinamide-GDP + alpha-ribazole in the intracellular. R05223 (EC 2.7.8.26), encoded by Sden_1118 or MetaCyc_GHKQ_1153_MONOMER.
- H(+) + GTP + adenosylcobinamide phosphate(1-) <=> diphosphate(3-) + adenosylcobinamide-GDP in the intracellular. R05222 (EC 2.7.7.62), no gene assigned.
- alpha-ribazole + phosphate <=> alpha-ribazole 5'-phosphate(2-) + H2O in the intracellular. R04594 (EC 3.1.3.73), no gene assigned.
- H(+) + alpha-ribazole 5'-phosphate(2-) + nicotinate <=> 5,6-dimethylbenzimidazole + nicotinate beta-D-ribonucleotide in the intracellular. Nicotinate-nucleotide:dimethylbenzimidazole phospho-D-ribosyltransferase (EC 2.4.2.21), no gene assigned.
- 2 H2O + 2 ATP + 2 L-glutamine zwitterion + hydrogenobyrinate <=> 2 H(+) + 2 ADP + 2 L-glutamate + 2 phosphate + hydrogenobyrinate a,c-diamide in the intracellular. R05224 (EC 6.3.5.9), encoded by MetaCyc_GHKQ_1385_MONOMER or MetaCyc_GHKQ_1392_MONOMER or MetaCyc_GHKQ_3888_MONOMER.
- H2O + ATP + Co(2+) + hydrogenobyrinate a,c-diamide <=> 3 H(+) + ADP + phosphate + cob(II)yrinic acid a,c diamide(4-) in the intracellular. hydrogenobyrinic-acid-a,c-diamide:cobalt cobalt-ligase (ADP-forming) (EC 6.6.1.2), no gene assigned.
- Protoporphyrin + 3 Menaquinol <=> protoporphyrinogen(2-) + 3 Menaquinone in the intracellular. protoporphyrinogen IX:menaquinone oxidoreductase (EC 1.3.5.3), encoded by Sden_0019.
- 3 hydrogen peroxide + Protoporphyrin <=> protoporphyrinogen(2-) + 3 dioxygen in the intracellular. protoporphyrinogen-IX:oxygen oxidoreductase (EC 1.3.3.4), encoded by Sden_0019 or MetaCyc_GHKQ_19_MONOMER.
- 2 H2O + NADP(+) + 131-oxo-magnesium-protoporphyrin IX 13-monomethyl ester <=> H(+) + dioxygen + NADPH + 131-hydroxy-magnesium-protoporphyrin IX 13-monomethyl ester in the intracellular. magnesium-protoporphyrin-IX 13-monomethyl ester,NADPH:oxygen oxidoreductase (hydroxylating) (EC 1.14.13.81), no gene assigned.
- 2 H2O + NADP(+) + divinyl protochlorophyllide a <=> H(+) + dioxygen + NADPH + 131-oxo-magnesium-protoporphyrin IX 13-monomethyl ester in the intracellular. magnesium-protoporphyrin-IX 13-monomethyl ester,NADPH:oxygen oxidoreductase (hydroxylating) (EC 1.14.13.81), no gene assigned.
- H2O + uroporphyrinogen III(8-) <=> preuroporphyrinogen(8-) in the intracellular. Hydroxymethylbilane hydro-lyase(cyclizing) (EC 4.2.1.75), encoded by Sden_0387.
- H2O + 4 porphobilinogen(1-) <=> 4 NH4(+) + preuroporphyrinogen(8-) in the intracellular. porphobilinogen:(4-[2-carboxyethyl]-3-[carboxymethyl]pyrrol-2-yl)methyltransferase (hydrolysing) (EC 2.5.1.61, 4.2.1.24, 4.3.1.8), encoded by Sden_0388.
- H2O + ATP + Mg(2+) + Protoporphyrin <=> 3 H(+) + ADP + phosphate + Mg-protoporphyrin in the intracellular. Magnesium-protoporphyrin IX chelatase (EC 6.6.1.1), encoded by MetaCyc_GHKQ_3534_MONOMER.
- H(+) + NADPH + monovinyl protochlorophyllide a <=> NADP(+) + chlorophyllide a in the intracellular. Chlorophyllide-a:NADP+ 7,8-oxidoreductase (EC 1.3.1.33), no gene assigned.
- reduced ferredoxin + 2 ATP + chlorophyllide a <=> oxidized ferredoxin + 2 ADP + 2 phosphate + monovinyl protochlorophyllide a in the intracellular. ATP-dependent ferredoxin:protochlorophyllide-a 7,8-oxidoreductase (EC 1.3.7.7), no gene assigned.
- H(+) + NADPH + divinyl protochlorophyllide a <=> NADP(+) + monovinyl protochlorophyllide a in the intracellular. chlorophyllide-a:NADP+ oxidoreductase (EC 1.3.1.33, 1.3.1.75), no gene assigned.
- 2 H(+) + heme b <=> Fe(2+) + Protoporphyrin in the intracellular. protoheme ferro-lyase (protoporphyrin-forming) (EC 4.99.1.1), encoded by Sden_2678 or MetaCyc_GHKQ_2779_MONOMER.
- H(+) + 2 H(+) + siroheme <=> Fe(2+) + sirohydrochlorin in the intracellular. S-Adenosyl-L-methionine:uroporphyrin-III C-methyltransferase (EC 4.99.1.4), encoded by Sden_1407 or Sden_3717 or MetaCyc_GHKQ_1461_MONOMER.
- H(+) + NADH(2-) + sirohydrochlorin <=> NAD(+) + dihydrosirohydrochlorin in the intracellular. S-Adenosyl-L-methionine:uroporphyrin-III C-methyltransferase (EC 1.3.1.76, 2.1.1.107), encoded by Sden_1407 or Sden_3717.
- H(+) + 2 H2O + NAD(+) + 2 cob(II)alamin <=> 2 H(+) + NADH(2-) + 2 hydroxocobalamin in the intracellular. NADH:cob(III)alamine oxidoreductase (EC 1.16.1.3), encoded by Sden_3058.
- H(+) + 2 H2O + porphobilinogen(1-) <=> 2 5-aminolevulinate in the intracellular. 5-aminolevulinate hydro-lyase (adding 5-aminolevulinate and cyclizing; porphobilinogen-forming) (EC 4.2.1.24), encoded by Sden_0303 or Sden_0452 or MetaCyc_GHKQ_317_MONOMER or MetaCyc_GHKQ_474_MONOMER.
- H(+) + precorrin-8X(7-) <=> hydrogenobyrinate in the intracellular. Precorrin 8X 11,12-methylmutase (EC 5.4.1.2), no gene assigned.